One carbon pool by folate in an organism or community that the file does not name
Subsystem of BR_LR_Cellulose (itsamit/BovineGut), a genome-scale metabolic model of an organism or community that the file does not name. It holds 20 reactions and 13 genes.
The model file names no subsystems; reactions are grouped by the subsystem or pathway that their identifiers have in BiGG, VMH, KEGG or MetaCyc, so a group may be only a fragment of its pathway.

1. 5-methyltetrahydrofolate:NADP+ oxidoreductase, EC 1.5.1.20
   5-Methyltetrahydrofolate + NADP ⇌ 5-10-Methylenetetrahydrofolate + NADPH + H+  (c0br)
   Genes: fig|6666666.1104739.peg.234

2. 5,10-methylenetetrahydrofolate:NADP+ oxidoreductase, EC 1.5.1.5
   NADP + 5-10-Methylenetetrahydrofolate ⇌ 5-10-Methenyltetrahydrofolate + NADPH  (c0br)
   Genes: (fig|6666666.1104739.peg.141) and (fig|6666666.1104739.peg.141)

3. 5,10-Methenyltetrahydrofolate 5-hydrolase(decyclizing), EC 3.5.4.9
   H2O + 5-10-Methenyltetrahydrofolate ⇌ H+ + 10-Formyltetrahydrofolate  (c0br)
   Genes: fig|6666666.1104739.peg.1017 or ((fig|6666666.1104739.peg.141) and (fig|6666666.1104739.peg.141))

4. Formate:tetrahydrofolate ligase (ADP-forming), EC 6.3.4.3
   ATP + Formate + Tetrahydrofolate ⇌ ADP + Phosphate + 10-Formyltetrahydrofolate  (c0br)
   Genes: fig|6666666.1104739.peg.1017

5. 5-methyltetrahydrofolate:NAD+ oxidoreductase, EC 1.5.1.20
   NAD + 5-Methyltetrahydrofolate ⇌ NADH + H+ + 5-10-Methylenetetrahydrofolate  (c0br)
   Genes: fig|6666666.1104739.peg.234

6. 5-Formyltetrahydrofolate:L-glutamate N-formiminotransferase, EC 2.1.2.5
   5-Formyltetrahydrofolate + L-Glutamate ⇌ N-Formyl-L-glutamate + H+ + Tetrahydrofolate  (c0br)
   Genes: fig|6666666.1104739.peg.807

7. 5,6,7,8-Tetrahydrofolate:NADP+ oxidoreductase, EC 1.5.1.3
   NADP + Tetrahydrofolate ⇌ NADPH + H+ + Dihydrofolate  (c0br)
   Genes: fig|6666666.1104739.peg.876

8. Dihydrofolate:NADP+ oxidoreductase, EC 1.5.1.3
   Dihydrofolate + NADP ⇌ Folate + NADPH + H+  (c0br)
   Genes: fig|6666666.1104739.peg.876

9. 5-Formyltetrahydrofolate cyclo-ligase (ADP-forming), EC 6.3.3.2
   ATP + 5-Formyltetrahydrofolate → ADP + Phosphate + 5-10-Methenyltetrahydrofolate  (c0br)
   Genes: fig|6666666.1104739.peg.976

10. 5-methyltetrahydrofolate:NADP+ oxidoreductase, EC 1.5.1.20
   5-Methyltetrahydrofolate + NADP ⇌ 5-10-Methylenetetrahydrofolate + NADPH + H+  (c0lr)
   Genes: fig|6666666.1104740.peg.729

11. 5,10-methylenetetrahydrofolate:NADP+ oxidoreductase, EC 1.5.1.5
   NADP + 5-10-Methylenetetrahydrofolate ⇌ 5-10-Methenyltetrahydrofolate + NADPH  (c0lr)
   Genes: (fig|6666666.1104740.peg.121) and (fig|6666666.1104740.peg.121)

12. 5,10-Methenyltetrahydrofolate 5-hydrolase(decyclizing), EC 3.5.4.9
   H2O + 5-10-Methenyltetrahydrofolate ⇌ H+ + 10-Formyltetrahydrofolate  (c0lr)
   Genes: fig|6666666.1104740.peg.1301 or ((fig|6666666.1104740.peg.121) and (fig|6666666.1104740.peg.121))

13. Formate:tetrahydrofolate ligase (ADP-forming), EC 6.3.4.3
   ATP + Formate + Tetrahydrofolate ⇌ ADP + Phosphate + 10-Formyltetrahydrofolate  (c0lr)
   Genes: fig|6666666.1104740.peg.1301

14. rxn03005, EC 2.1.2.2
   N-Formyl-GAR + 2 H+ + Tetrahydrofolate ⇌ GAR + H2O + 5-10-Methenyltetrahydrofolate  (c0lr)
   Genes: fig|6666666.1104740.peg.1015

15. S Aminomethyldihydrolipoylprotein 6S tetrahydrofolate aminomethyltransferase ammonia forming, EC 2.1.2.10
   H2O + 5-10-Methenyltetrahydrofolate ⇌ H+ + 5-Formyltetrahydrofolate  (c0lr)
   Genes: fig|6666666.1104740.peg.1015

16. 5-Formyltetrahydrofolate:L-glutamate N-formiminotransferase, EC 2.1.2.5
   5-Formyltetrahydrofolate + L-Glutamate ⇌ Tetrahydrofolate + N-Formyl-L-glutamate + H+  (c0lr)
   Genes: fig|6666666.1104740.peg.896

17. 5,6,7,8-Tetrahydrofolate:NADP+ oxidoreductase, EC 1.5.1.3
   NADP + Tetrahydrofolate ⇌ NADPH + H+ + Dihydrofolate  (c0lr)
   Genes: fig|6666666.1104740.peg.1174

18. Dihydrofolate:NADP+ oxidoreductase, EC 1.5.1.3
   Dihydrofolate + NADP ⇌ Folate + NADPH + H+  (c0lr)
   Genes: fig|6666666.1104740.peg.1174

19. 5-Formyltetrahydrofolate cyclo-ligase (ADP-forming), EC 6.3.3.2
   ATP + 5-Formyltetrahydrofolate → ADP + Phosphate + 5-10-Methenyltetrahydrofolate  (c0lr)
   Genes: fig|6666666.1104740.peg.2200

20. 5-methyltetrahydrofolate:NAD+ oxidoreductase, EC 1.5.1.20
   NAD + 5-Methyltetrahydrofolate ⇌ NADH + H+ + 5-10-Methylenetetrahydrofolate  (c0lr)
   Genes: fig|6666666.1104740.peg.729

Genes: fig|6666666.1104739.peg.234, fig|6666666.1104739.peg.141, fig|6666666.1104739.peg.807, fig|6666666.1104739.peg.1017, fig|6666666.1104739.peg.976, fig|6666666.1104739.peg.876, fig|6666666.1104740.peg.729, fig|6666666.1104740.peg.121, fig|6666666.1104740.peg.896, fig|6666666.1104740.peg.1301, fig|6666666.1104740.peg.2200, fig|6666666.1104740.peg.1015, fig|6666666.1104740.peg.1174